Methionine Metabolism in an organism or community that the file does not name
Subsystem of SRR9274784.asm1 (Gibbons-Lab/2021_microbiome_course_data), a genome-scale metabolic model of an organism or community that the file does not name. It holds 28 reactions and 20 genes.
The model file names no subsystems; reactions are grouped by the subsystem or pathway that their identifiers have in BiGG, VMH, KEGG or MetaCyc, so a group may be only a fragment of its pathway.

reaction | equation | compartment | EC | gene rule | PMID
ARD_1: Acireductone dioxygenase | 1,2-Dihydroxy-5-(methylthio)pent-1-en-3-one + O2 -> 4-Methylthio-2-oxobutanoate + Formate + H+ | cytosol | 1.13.11.54 | - | -
ARAT: Methionine transaminase | 4-Methylthio-2-oxobutanoate + L-Glutamate <-> 2-Oxoglutarate + H+ + L-Methionine | cytosol | 2.6.1.5, 2.6.1.57 | k141_492_28 | -
METAT: Methionine adenosyltransferase | ATP + H2O + L-Methionine -> S-Adenosyl-L-methionine + Phosphate + Diphosphate | cytosol | 2.5.1.6 | k141_458_63 | -
CYTOM: Cytosine 5 methyltransferase | S-Adenosyl-L-methionine + Cytosine <-> 5-Methylcytosine + S-Adenosyl-L-homocysteine + H+ | cytosol | 2.1.1.37 | - | -
AHCYSNS: S-adenosylhomocysteine nucleosidase | S-Adenosyl-L-homocysteine + H2O -> Adenine + S-Ribosyl-L-homocysteine | cytosol | 3.2.2.9 | k141_303_133 or k141_853_170 | -
RHCCE: S-ribosylhomocysteine cleavage enzyme | S-Ribosyl-L-homocysteine -> 4,5-dihydroxy-2,3-pentanedione + L-Homocysteine | cytosol | 4.4.1.21 | k141_853_174 | -
AHCi: Adenosylhomocysteinase | S-Adenosyl-L-homocysteine + H2O <-> Adenosine + L-Homocysteine | cytosol | 3.3.1.1 | k141_853_136 | -
CYSTS: Cystathionine beta synthase | L-Homocysteine + L-Serine -> L-Cystathionine + H2O | cytosol | 4.2.1.22 | k141_853_178 | -
CYSTGL: Cystathionine g lyase | L-Cystathionine + H2O -> 2-Oxobutanoate + L-Cysteine + Ammonium | cytosol | 4.4.1.1 | k141_164_48 or k141_853_177 | -
METB1: Metb1 (rev) | O Acetyl L homoserine + L-Cysteine <-> Acetate + L-Cystathionine + H+ | cytosol | 2.5.1.48 | k141_164_48 | -
HCYSS2 | Acetate + H+ + L-Homocysteine + Sulfite + Oxidized thioredoxin -> O Acetyl L homoserine + Reduced thioredoxin + Thiosulfate | cytosol | - | k141_462_32 | -
AHSERL: O acetylhomoserine  thiol  lyase | O Acetyl L homoserine + Methanethiol -> Acetate + H+ + L-Methionine | cytosol | 2.5.1.49 | k141_462_32 or (k141_386_1 and k141_462_32) | -
METGL: Methionine g lyase | H2O + L-Methionine -> 2-Oxobutanoate + Methanethiol + Ammonium | cytosol | 4.4.1.11 | k141_164_48 or k141_457_68 or k141_853_177 | -
MS_1 | L-Homocysteine + 5 Methyltetrahydropteroyltri L glutamate C25H36N8O12 <-> Tetrahydropteroyltri L glutamate C24H34N8O12 + L-Methionine | cytosol | - | k141_853_58 | -
AHSERL2: O acetylhomoserine  thiol  lyase | O Acetyl L homoserine + Hydrogen sulfide -> Acetate + H+ + L-Homocysteine | cytosol | 2.5.1.49 | k141_164_48 or k141_457_68 or k141_462_32 | -
HCYSMT: Homocysteine S-methyltransferase | S-Adenosyl-L-methionine + L-Homocysteine -> S-Adenosyl-L-homocysteine + H+ + L-Methionine | cytosol | 2.1.1.10 | k141_107_25 | -
HCYSMT2: Homocysteine Methyltransferase | L-Homocysteine + S-Methyl-L-methionine -> H+ + 2 L-Methionine | cytosol | 2.1.1.10 | - | -
METS: Methionine synthase | 5-Methyltetrahydrofolate + L-Homocysteine -> H+ + L-Methionine + 5,6,7,8-Tetrahydrofolate | cytosol | 2.1.1.13 | k141_122_18 | -
MHPGLUT: 5 methyltetrahydropteroyltriglutamate homocysteine S methyltransferase | L-Homocysteine + 5 Methyltetrahydropteroyltri L glutamate C25H36N8O12 -> Tetrahydropteroyltri L glutamate C24H34N8O12 + L-Methionine | cytosol | 2.1.1.14 | k141_122_18 | -
SHSL2: O succinylhomoserine lyase  H2S | Hydrogen sulfide + O-Succinyl-L-homoserine <-> L-Homocysteine + Succinate + H+ | cytosol | 2.5.1.-, 2.5.1.48 | k141_164_48 or k141_853_177 | -
SHSL2r: O-succinylhomoserine lyase (H2S) | Hydrogen sulfide + O-Succinyl-L-homoserine <-> H+ + L-Homocysteine + Succinate | cytosol | 2.5.1.-, 2.5.1.48 | k141_164_48 or k141_462_32 | -
METSOXR1: L-methionine-S-oxide reductase | L-Methionine Sulfoxide + Reduced thioredoxin -> H2O + L-Methionine + Oxidized thioredoxin | cytosol | 1.8.4.13, 1.8.4.14 | k141_492_82 | -
METSOXR2: L-methionine-R-sulfoxide reductase | L-methionine-R-sulfoxide + Reduced thioredoxin -> H2O + L-Methionine + Oxidized thioredoxin | cytosol | 1.8.4.14 | k141_492_82 | -
CYSTL: Cystathionine b-lyase | L-Cystathionine + H2O -> L-Homocysteine + Ammonium + Pyruvate | cytosol | 4.4.1.8 | k141_122_33 or k141_164_48 or k141_174_25 or k141_270_10 | -
SHSL1: O-succinylhomoserine lyase (L-cysteine) | L-Cysteine + O-Succinyl-L-homoserine -> L-Cystathionine + H+ + Succinate | cytosol | 2.5.1.48 | k141_164_48 or k141_462_32 or k141_853_177 | -
HSERTA: Homoserine O trans acetylase | Acetyl-CoA + L-Homoserine -> O Acetyl L homoserine + CoA | cytosol | 2.3.1.31 | k141_303_77 or k141_462_32 | -
HSST: Homoserine O-succinyltransferase | L-Homoserine + Succinyl-CoA -> CoA + O-Succinyl-L-homoserine | cytosol | 2.3.1.46 | k141_303_77 | -
SHSL4r: O succinylhomoserine lyase  elimination   reversible | H2O + O-Succinyl-L-homoserine -> 2-Oxobutanoate + H+ + Ammonium + Succinate | cytosol | 2.5.1.48, 4.2.99.9 | k141_164_48 or k141_853_177 | -